One subsystem of blankName (saracardoso/Metabolic_Models), a genome-scale metabolic model of Homo sapiens: 59 reactions and 13 genes.

- docosanoyl-CoA + FAD => (2E)-docosenoyl-CoA + FADH2 in the mitochondria. MAR03107 (EC 1.3.8.7, 1.3.8.8, 1.3.8.9, 1.3.99.-), encoded by ACADVL or ACADL or ACADM or ACAD9.
- (2E)-docosenoyl-CoA + H2O => 3-hydroxydocosanoyl-CoA in the mitochondria. MAR03108 (EC 4.2.1.17), encoded by HADHA and EHHADH and ECHS1.
- 3-hydroxydocosanoyl-CoA + NAD+ => 3-oxodocosanoyl-CoA + H+ + NADH in the mitochondria. MAR03109 (EC 1.1.1.35, 1.1.1.211), encoded by HSD17B10 and HADHA and HADH.
- 3-oxodocosanoyl-CoA + CoA => acetyl-CoA + eicosanoyl-CoA in the mitochondria. MAR03110 (EC 2.3.1.16, 1.1.1.211), encoded by HADHA and HADHB and ACAA2.
- eicosanoyl-CoA + FAD => (2E)-eicosenoyl-CoA + FADH2 in the mitochondria. MAR03111 (EC 1.3.8.7, 1.3.8.8, 1.3.8.9, 1.3.99.-), encoded by ACADVL or ACADL or ACADM or ACAD9.
- (2E)-eicosenoyl-CoA + H2O => 3-hydroxyeicosanoyl-CoA in the mitochondria. MAR03112 (EC 4.2.1.17), encoded by HADHA and EHHADH and ECHS1.
- 3-hydroxyeicosanoyl-CoA + NAD+ => 3-oxoeicosanoyl-CoA + H+ + NADH in the mitochondria. MAR03113 (EC 1.1.1.35, 1.1.1.211), encoded by HSD17B10 and HADHA and HADH.
- 3-oxoeicosanoyl-CoA + CoA => acetyl-CoA + stearoyl-CoA in the mitochondria. MAR03114 (EC 2.3.1.16, 1.1.1.211), encoded by HADHA and HADHB and ACAA2.
- FAD + stearoyl-CoA => (2E)-octadecenoyl-CoA + FADH2 in the mitochondria. MAR03115 (EC 1.3.8.7, 1.3.8.8, 1.3.8.9, 1.3.99.-), encoded by ACADVL or ACADL or ACADM or ACAD9.
- (2E)-octadecenoyl-CoA + H2O => 3-hydroxyoctadecanoyl-CoA in the mitochondria. MAR03116 (EC 4.2.1.17), encoded by HADHA and EHHADH and ECHS1. Rhea 35349, 35347; KEGG R07760.
- 3-hydroxyoctadecanoyl-CoA + NAD+ => 3-oxooctadecanoyl-CoA + H+ + NADH in the mitochondria. MAR03117 (EC 1.1.1.35, 1.1.1.211), encoded by HSD17B10 and HADHA and HADH. Rhea 35276, 35275.
- 3-oxooctadecanoyl-CoA + CoA => acetyl-CoA + palmitoyl-CoA in the mitochondria. MAR03118 (EC 2.3.1.16, 1.1.1.211), encoded by HADHA and HADHB and ACAA2.
- FAD + palmitoyl-CoA => (2E)-hexadecenoyl-CoA + FADH2 in the mitochondria. MAR03121 (EC 1.3.8.7, 1.3.8.8, 1.3.8.9, 1.3.99.-), encoded by ACADVL or ACADL or ACADM or ACAD9. PMID 13295225, 1540149. KEGG R01279; MetaNetX MNXR125070. Closed in the default model.
- (2E)-hexadecenoyl-CoA + H2O => (S)-3-hydroxyhexadecanoyl-CoA in the mitochondria. MAR03122 (EC 4.2.1.17), encoded by HADHA and EHHADH and ECHS1. PMID 8012501, 8188243, 1550553. KEGG R04738; MetaNetX MNXR105372, MNXR97892.
- (S)-3-hydroxyhexadecanoyl-CoA + NAD+ => 3-oxopalmitoyl-CoA + H+ + NADH in the mitochondria. MAR03123 (EC 1.1.1.35, 1.1.1.211), encoded by HSD17B10 and HADHA and HADH. PMID 10231530, 10329704, 1550553, 1651711, 7150615, 8188243, 8687463, 9553139. KEGG R04737; MetaNetX MNXR100548, MNXR105371.
- 3-oxopalmitoyl-CoA + CoA => acetyl-CoA + myristoyl-CoA in the mitochondria. MAR03125 (EC 2.3.1.16, 1.1.1.211), encoded by HADHA and HADHB and ACAA2. PMID 10706581, 1121274, 1679347, 3194209, 6378901, 8241273. KEGG R03991; MetaNetX MNXR95203.
- FAD + myristoyl-CoA => (2E)-tetradecenoyl-CoA + FADH2 in the mitochondria. MAR03128 (EC 1.3.8.7, 1.3.8.8, 1.3.8.9, 1.3.99.-), encoded by ACADVL or ACADL or ACADM or ACAD9. PMID 13295225, 1540149. KEGG R03990; MetaNetX MNXR95300. Closed in the default model.
- (2E)-tetradecenoyl-CoA + H2O => (S)-3-hydroxytetradecanoyl-CoA in the mitochondria. MAR03129 (EC 4.2.1.17), encoded by HADHA and EHHADH and ECHS1. PMID 8012501, 8188243, 1550553. KEGG R04740; MetaNetX MNXR105373, MNXR97891.
- (S)-3-hydroxytetradecanoyl-CoA + NAD+ => 3-oxotetradecanoyl-CoA + H+ + NADH in the mitochondria. MAR03130 (EC 1.1.1.35, 1.1.1.211), encoded by HSD17B10 and HADHA and HADH. PMID 10231530, 10329704, 1550553, 1651711, 7150615, 8188243, 8687463, 9553139, 1550553. KEGG R04739; MetaNetX MNXR100547.
- 3-oxotetradecanoyl-CoA + CoA => acetyl-CoA + lauroyl-CoA in the mitochondria. MAR03132 (EC 2.3.1.16, 1.1.1.211), encoded by HADHA and HADHB and ACAA2. PMID 1121274, 1679347, 3194209, 6378901, 8241273, 1550553. KEGG R03858; MetaNetX MNXR95201.
- FAD + lauroyl-CoA => (2E)-dodecenoyl-CoA + FADH2 in the mitochondria. MAR03135 (EC 1.3.8.7, 1.3.8.8, 1.3.8.9, 1.3.99.-), encoded by ACADVL or ACADL or ACADM or ACAD9. PMID 13295225, 1540149. KEGG R03857; MetaNetX MNXR95299. Closed in the default model.
- (2E)-dodecenoyl-CoA + H2O => (S)-3-hydroxydodecanoyl-CoA in the mitochondria. MAR03136 (EC 4.2.1.17), encoded by HADHA and EHHADH and ECHS1. PMID 8012501, 8188243, 13295248. KEGG R04170; MetaNetX MNXR97890.
- (S)-3-hydroxydodecanoyl-CoA + NAD+ => 3-oxododecanoyl-CoA + H+ + NADH in the mitochondria. MAR03137 (EC 1.1.1.35, 1.1.1.211), encoded by HSD17B10 and HADHA and HADH. PMID 10231530, 10329704, 1550553, 1651711, 7150615, 8188243, 8687463, 9553139, 8687463. KEGG R04741; MetaNetX MNXR100546.
- 3-oxododecanoyl-CoA + CoA => acetyl-CoA + decanoyl-CoA in the mitochondria. MAR03139 (EC 2.3.1.16, 1.1.1.211), encoded by HADHA and HADHB and ACAA2. PMID 1121274, 1679347, 3194209, 6378901, 8241273, 1550553. Rhea 31185, 31183; KEGG R04742; MetaNetX MNXR95199, MNXR95200.
- decanoyl-CoA + FAD => (2E)-decenoyl-CoA + FADH2 in the mitochondria. MAR03142 (EC 1.3.8.7, 1.3.99.-), encoded by ACADM or ACAD9. PMID 13295225, 3597357. KEGG R04754; MetaNetX MNXR109095.
- (2E)-decenoyl-CoA + H2O => (S)-hydroxydecanoyl-CoA in the mitochondria. MAR03143 (EC 4.2.1.17), encoded by HADHA and EHHADH and ECHS1. PMID 8012501, 8188243, 13295248. KEGG R04744; MetaNetX MNXR97889.
- (S)-hydroxydecanoyl-CoA + NAD+ => 3-oxodecanoyl-CoA + H+ + NADH in the mitochondria. MAR03144 (EC 1.1.1.35, 1.1.1.211), encoded by HSD17B10 and HADHA and HADH. PMID 10231530, 10329704, 1550553, 1651711, 7150615, 8188243, 8687463, 9553139, 8687463. KEGG R04743; MetaNetX MNXR100545.
- 3-oxodecanoyl-CoA + CoA => acetyl-CoA + octanoyl-CoA in the mitochondria. MAR03146 (EC 2.3.1.16, 1.1.1.211), encoded by HADHA and HADHB and ACAA2. PMID 1121274, 1679347, 3194209, 6378901, 8241273, 1550553. Rhea 31089, 31087; KEGG R03778; MetaNetX MNXR95198.
- FAD + octanoyl-CoA => (2E)-octenoyl-CoA + FADH2 in the mitochondria. MAR03149 (EC 1.3.8.7, 1.3.99.-), encoded by ACADM or ACAD9. PMID 13295225, 3597357. KEGG R03777; MetaNetX MNXR95304.
- (2E)-octenoyl-CoA + H2O => (S)-hydroxyoctanoyl-CoA in the mitochondria. MAR03150 (EC 4.2.1.17), encoded by HADHA and EHHADH and ECHS1. PMID 8012501, 8188243, 13295248. KEGG R04746; MetaNetX MNXR97888.
- (S)-hydroxyoctanoyl-CoA + NAD+ => 3-oxooctanoyl-CoA + H+ + NADH in the mitochondria. MAR03151 (EC 1.1.1.35, 1.1.1.211), encoded by HSD17B10 and HADHA and HADH. PMID 10231530, 10329704, 1550553, 1651711, 7150615, 8188243, 8687463, 9553139, 8687463. KEGG R04745; MetaNetX MNXR100544.
- 3-oxooctanoyl-CoA + CoA => acetyl-CoA + hexanoyl-CoA in the mitochondria. MAR03153 (EC 2.3.1.16, 1.1.1.211), encoded by HADHA and HADHB and ACAA2. PMID 1121274, 1679347, 3194209, 6378901, 8241273, 1550553. Rhea 31205, 31203; KEGG R04747; MetaNetX MNXR109092.
- FAD + hexanoyl-CoA => (2E)-hexenoyl-CoA + FADH2 in the mitochondria. MAR03156 (EC 1.3.8.5), encoded by ACADSB. PMID 13295225, 3597357. KEGG R04751; MetaNetX MNXR109093.
- (2E)-hexenoyl-CoA + H2O => (S)-hydroxyhexanoyl-CoA in the mitochondria. MAR03157 (EC 4.2.1.17), encoded by HADHA and EHHADH and ECHS1. PMID 8012501, 8188243, 13295248. KEGG R04749; MetaNetX MNXR97886.
- (S)-hydroxyhexanoyl-CoA + NAD+ => 3-oxohexanoyl-CoA + H+ + NADH in the mitochondria. MAR03158 (EC 1.1.1.35, 1.1.1.211), encoded by HSD17B10 and HADHA and HADH. PMID 10231530, 10329704, 1550553, 1651711, 7150615, 8188243, 8687463, 9553139, 8687463. KEGG R04748; MetaNetX MNXR100543.
- 3-oxohexanoyl-CoA + CoA => acetyl-CoA + butyryl-CoA in the mitochondria. MAR03160 (EC 2.3.1.16, 1.1.1.211), encoded by HADHA and HADHB and ACAA2. PMID 10806397, 1121274, 1679347, 1735445, 1979337, 2048733, 3194209, 6378901, 8241273, 1550553. KEGG R01177; MetaNetX MNXR95196.
- (9E)-tetradecenoyl-CoA + 6 CoA + 5 FAD + 6 H2O + 6 NAD+ => 7 acetyl-CoA + 5 FADH2 + 6 H+ + 6 NADH in the mitochondria. MAR03398 (EC 4.2.1.17, 1.1.1.35, 1.1.1.211, 1.3.8.7, 1.3.8.8, 1.3.8.9, 2.3.1.16), encoded by ACAA1 or HSD17B10 or ACADVL or HADHA or ACADL or ACADM or ECHS1 or HADHB or HADH or ACAA2 or ACAD9. Closed in the default model.
- (13Z)-octadecenoyl-CoA + 8 CoA + 7 FAD + 8 H2O + 8 NAD+ => 9 acetyl-CoA + 7 FADH2 + 8 H+ + 8 NADH in the mitochondria. MAR03406 (EC 4.2.1.17, 1.1.1.35, 1.1.1.211, 1.3.8.7, 1.3.8.8, 1.3.8.9, 2.3.1.16), encoded by ACAA1 or HSD17B10 or ACADVL or HADHA or ACADL or ACADM or ECHS1 or HADHB or HADH or ACAA2 or ACAD9. Closed in the default model.
- (9E)-octadecenoyl-CoA + 8 CoA + 7 FAD + 8 H2O + 8 NAD+ => 9 acetyl-CoA + 7 FADH2 + 8 H+ + 8 NADH in the mitochondria. MAR03407 (EC 4.2.1.17, 1.1.1.35, 1.1.1.211, 1.3.8.7, 1.3.8.8, 1.3.8.9, 2.3.1.16), encoded by ACAA1 or HSD17B10 or ACADVL or HADHA or ACADL or ACADM or ECHS1 or HADHB or HADH or ACAA2 or ACAD9. Closed in the default model.
- (7Z)-octadecenoyl-CoA + 8 CoA + 7 FAD + 8 H2O + 8 NAD+ => 9 acetyl-CoA + 7 FADH2 + 8 H+ + 8 NADH in the mitochondria. MAR03408 (EC 4.2.1.17, 1.1.1.35, 1.1.1.211, 1.3.8.7, 1.3.8.8, 1.3.8.9, 2.3.1.16), encoded by ACAA1 or HSD17B10 or ACADVL or HADHA or ACADL or ACADM or ECHS1 or HADHB or HADH or ACAA2 or ACAD9. Closed in the default model.
- (6Z,9Z)-octadecadienoyl-CoA + 8 CoA + 6 FAD + 8 H2O + 8 NAD+ => 9 acetyl-CoA + 6 FADH2 + 8 H+ + 8 NADH in the mitochondria. MAR03409 (EC 4.2.1.17, 1.1.1.35, 1.1.1.211, 1.3.8.7, 1.3.8.8, 1.3.8.9, 2.3.1.16), encoded by ACAA1 or HSD17B10 or ACADVL or HADHA or ACADL or ACADM or ECHS1 or HADHB or HADH or ACAA2 or ACAD9. Closed in the default model.
- 9-eicosenoyl-CoA + 9 CoA + 8 FAD + 9 H2O + 9 NAD+ => 10 acetyl-CoA + 8 FADH2 + 9 H+ + 9 NADH in the mitochondria. MAR03411 (EC 4.2.1.17, 1.1.1.35, 1.1.1.211, 1.3.8.7, 1.3.8.8, 1.3.8.9, 2.3.1.16), encoded by ACAA1 or HSD17B10 or ACADVL or HADHA or ACADL or ACADM or ECHS1 or HADHB or HADH or ACAA2 or ACAD9. Closed in the default model.
- (8Z,11Z)-eicosadienoyl-CoA + 9 CoA + 7 FAD + 9 H2O + 9 NAD+ => 10 acetyl-CoA + 7 FADH2 + 9 H+ + 9 NADH in the mitochondria. MAR03413 (EC 4.2.1.17, 1.1.1.35, 1.1.1.211, 1.3.8.7, 1.3.8.8, 1.3.8.9, 2.3.1.16), encoded by ACAA1 or HSD17B10 or ACADVL or HADHA or ACADL or ACADM or ECHS1 or HADHB or HADH or ACAA2 or ACAD9. Closed in the default model.
- (5Z,8Z,11Z)-eicosatrienoyl-CoA + 9 CoA + 6 FAD + 9 H2O + 9 NAD+ => 10 acetyl-CoA + 6 FADH2 + 9 H+ + 9 NADH in the mitochondria. MAR03414 (EC 4.2.1.17, 1.1.1.35, 1.1.1.211, 1.3.8.7, 1.3.8.8, 1.3.8.9, 2.3.1.16), encoded by ACAA1 or HSD17B10 or ACADVL or HADHA or ACADL or ACADM or ECHS1 or HADHB or HADH or ACAA2 or ACAD9. Closed in the default model.
- (11Z)-docosenoyl-CoA + 10 CoA + 9 FAD + 10 H2O + 10 NAD+ => 11 acetyl-CoA + 9 FADH2 + 10 H+ + 10 NADH in the mitochondria. MAR03416 (EC 4.2.1.17, 1.1.1.35, 1.1.1.211, 1.3.8.7, 1.3.8.8, 1.3.8.9, 2.3.1.16), encoded by ACAA1 or HSD17B10 or ACADVL or HADHA or ACADL or ACADM or ECHS1 or HADHB or HADH or ACAA2 or ACAD9. Closed in the default model.
- (7Z,10Z,13Z,16Z)-docosatetraenoyl-CoA + 10 CoA + 6 FAD + 10 H2O + 10 NAD+ => 11 acetyl-CoA + 6 FADH2 + 10 H+ + 10 NADH in the mitochondria. MAR03421 (EC 4.2.1.17, 1.1.1.35, 1.1.1.211, 1.3.8.7, 1.3.8.8, 1.3.8.9, 2.3.1.16), encoded by ACAA1 or HSD17B10 or ACADVL or HADHA or ACADL or ACADM or ECHS1 or HADHB or HADH or ACAA2 or ACAD9. Closed in the default model.
- (4Z,7Z,10Z,13Z,16Z)-docosapentaenoyl-CoA + 10 CoA + 5 FAD + 10 H2O + 10 NAD+ => 11 acetyl-CoA + 5 FADH2 + 10 H+ + 10 NADH in the mitochondria. MAR03422 (EC 4.2.1.17, 1.1.1.35, 1.1.1.211, 1.3.8.7, 1.3.8.8, 1.3.8.9, 2.3.1.16), encoded by ACAA1 or HSD17B10 or ACADVL or HADHA or ACADL or ACADM or ECHS1 or HADHB or HADH or ACAA2 or ACAD9. Closed in the default model.
- (11Z,14Z)-eicosadienoyl-CoA + 9 CoA + 7 FAD + 9 H2O + 9 NAD+ => 10 acetyl-CoA + 7 FADH2 + 9 H+ + 9 NADH in the mitochondria. MAR03423 (EC 4.2.1.17, 1.1.1.35, 1.1.1.211, 1.3.8.7, 1.3.8.8, 1.3.8.9, 2.3.1.16), encoded by ACAA1 or HSD17B10 or ACADVL or HADHA or ACADL or ACADM or ECHS1 or HADHB or HADH or ACAA2 or ACAD9. Closed in the default model.
- (13Z,16Z)-docosadienoyl-CoA + 10 CoA + 8 FAD + 10 H2O + 10 NAD+ => 11 acetyl-CoA + 8 FADH2 + 10 H+ + 10 NADH in the mitochondria. MAR03424 (EC 4.2.1.17, 1.1.1.35, 1.1.1.211, 1.3.8.7, 1.3.8.8, 1.3.8.9, 2.3.1.16), encoded by ACAA1 or HSD17B10 or ACADVL or HADHA or ACADL or ACADM or ECHS1 or HADHB or HADH or ACAA2 or ACAD9. Closed in the default model.
- 10,13,16-docosatrienoyl-CoA + 10 CoA + 7 FAD + 10 H2O + 10 NAD+ => 11 acetyl-CoA + 7 FADH2 + 10 H+ + 10 NADH in the mitochondria. MAR03425 (EC 4.2.1.17, 1.1.1.35, 1.1.1.211, 1.3.8.7, 1.3.8.8, 1.3.8.9, 2.3.1.16), encoded by ACAA1 or HSD17B10 or ACADVL or HADHA or ACADL or ACADM or ECHS1 or HADHB or HADH or ACAA2 or ACAD9. Closed in the default model.
- 8 CoA + 5 FAD + 8 H2O + linolenoyl-CoA + 8 NAD+ => 9 acetyl-CoA + 5 FADH2 + 8 H+ + 8 NADH in the mitochondria. MAR03426 (EC 4.2.1.17, 1.1.1.35, 1.1.1.211, 1.3.8.7, 1.3.8.8, 1.3.8.9, 2.3.1.16), encoded by ACAA1 or HSD17B10 or ACADVL or HADHA or ACADL or ACADM or ECHS1 or HADHB or HADH or ACAA2 or ACAD9. Closed in the default model.
- (6Z,9Z,12Z,15Z)-octadecatetraenoyl-CoA + 8 CoA + 4 FAD + 8 H2O + 8 NAD+ => 9 acetyl-CoA + 4 FADH2 + 8 H+ + 8 NADH in the mitochondria. MAR09719 (EC 4.2.1.17, 1.1.1.35, 1.1.1.211, 1.3.8.7, 1.3.8.8, 1.3.8.9, 2.3.1.16), encoded by ACAA1 or HSD17B10 or ACADVL or HADHA or ACADL or ACADM or ECHS1 or HADHB or HADH or ACAA2 or ACAD9. Closed in the default model.
- (8Z,11Z,14Z,17Z)-eicosatetraenoyl-CoA + 9 CoA + 5 FAD + 9 H2O + 9 NAD+ => 10 acetyl-CoA + 5 FADH2 + 9 H+ + 9 NADH in the mitochondria. MAR03427 (EC 4.2.1.17, 1.1.1.35, 1.1.1.211, 1.3.8.7, 1.3.8.8, 1.3.8.9, 2.3.1.16), encoded by ACAA1 or HSD17B10 or ACADVL or HADHA or ACADL or ACADM or ECHS1 or HADHB or HADH or ACAA2 or ACAD9. Closed in the default model.
- (5Z,8Z,11Z,14Z,17Z)-eicosapentaenoyl-CoA + 9 CoA + 4 FAD + 9 H2O + 9 NAD+ => 10 acetyl-CoA + 4 FADH2 + 9 H+ + 9 NADH in the mitochondria. MAR03428 (EC 4.2.1.17, 1.1.1.35, 1.1.1.211, 1.3.8.7, 1.3.8.8, 1.3.8.9, 2.3.1.16), encoded by ACAA1 or HSD17B10 or ACADVL or HADHA or ACADL or ACADM or ECHS1 or HADHB or HADH or ACAA2 or ACAD9. Closed in the default model.
- (7Z,10Z,13Z,16Z,19Z)-docosapentaenoyl-CoA + 10 CoA + 5 FAD + 10 H2O + 10 NAD+ => 11 acetyl-CoA + 5 FADH2 + 10 H+ + 10 NADH in the mitochondria. MAR03429 (EC 4.2.1.17, 1.1.1.35, 1.1.1.211, 1.3.8.7, 1.3.8.8, 1.3.8.9, 2.3.1.16), encoded by ACAA1 or HSD17B10 or ACADVL or HADHA or ACADL or ACADM or ECHS1 or HADHB or HADH or ACAA2 or ACAD9. Closed in the default model.
- (4Z,7Z,10Z,13Z,16Z,19Z)-docosahexaenoyl-CoA + 10 CoA + 4 FAD + 10 H2O + 10 NAD+ => 11 acetyl-CoA + 4 FADH2 + 10 H+ + 10 NADH in the mitochondria. MAR03430 (EC 4.2.1.17, 1.1.1.35, 1.1.1.211, 1.3.8.7, 1.3.8.8, 1.3.8.9, 2.3.1.16), encoded by ACAA1 or HSD17B10 or ACADVL or HADHA or ACADL or ACADM or ECHS1 or HADHB or HADH or ACAA2 or ACAD9. Closed in the default model.
- (11Z,14Z,17Z)-eicosatrienoyl-CoA + 9 CoA + 6 FAD + 9 H2O + 9 NAD+ => 10 acetyl-CoA + 6 FADH2 + 9 H+ + 9 NADH in the mitochondria. MAR03431 (EC 4.2.1.17, 1.1.1.35, 1.1.1.211, 1.3.8.7, 1.3.8.8, 1.3.8.9, 2.3.1.16), encoded by ACAA1 or HSD17B10 or ACADVL or HADHA or ACADL or ACADM or ECHS1 or HADHB or HADH or ACAA2 or ACAD9. Closed in the default model.
- 13,16,19-docosatrienoyl-CoA + 10 CoA + 7 FAD + 10 H2O + 10 NAD+ => 11 acetyl-CoA + 7 FADH2 + 10 H+ + 10 NADH in the mitochondria. MAR03432 (EC 4.2.1.17, 1.1.1.35, 1.1.1.211, 1.3.8.7, 1.3.8.8, 1.3.8.9, 2.3.1.16), encoded by ACAA1 or HSD17B10 or ACADVL or HADHA or ACADL or ACADM or ECHS1 or HADHB or HADH or ACAA2 or ACAD9. Closed in the default model.
- 10,13,16,19-docosatetraenoyl-CoA + 10 CoA + 6 FAD + 10 H2O + 10 NAD+ => 11 acetyl-CoA + 6 FADH2 + 10 H+ + 10 NADH in the mitochondria. MAR03433 (EC 4.2.1.17, 1.1.1.35, 1.1.1.211, 1.3.8.7, 1.3.8.8, 1.3.8.9, 2.3.1.16), encoded by ACAA1 or HSD17B10 or ACADVL or HADHA or ACADL or ACADM or ECHS1 or HADHB or HADH or ACAA2 or ACAD9. Closed in the default model.

Subsystem: Beta oxidation of even-chain fatty acids (mitochondrial)